One subsystem of AGORA2 Salmonella enterica subsp enterica serovar Heidelberg str 41563, a genome-scale metabolic model of Salmonella enterica subsp enterica serovar Heidelberg str 41563, version 2.01: 21 reactions and 38 genes.

reaction | equation | compartment | EC | gene rule | PMID
Aminoacetone:Oxygen Oxidoreductase (Deaminating) (Flavin-Containing) | ammonioacetone + H2O + O2 -> Hydrogen peroxide + methylglyoxal + Ammonium | cytosol | 1.4.3.21, 1.4.3.4, 1.4.3.6 | WP_001094307.1 | -
aspartate kinase, irreversible | L-aspartate + ATP -> 4-Phospho-L-aspartate + ADP | cytosol | - | 1124941.3.1151.peg or 1124941.3.1631.peg or 1124941.3.4726.peg | -
aspartate-semialdehyde dehydrogenase | L-Aspartate 4-semialdehyde + NADP+ + phosphate <-> 4-Phospho-L-aspartate + H+ + NADPH | cytosol | 1.2.1.11 | 1124941.3.1343_2.peg or 1124941.3.3008_2.peg | -
Choline sulfate sulfohydrolase | Choline sulfate + H2O -> Choline + H+ + sulfate | cytosol | 3.1.6.6 | SEEH1563_RS45095 | -
choline dehydrogenase | Choline + NAD+ -> betaine aldehyde + H+ + NADH | cytosol | 1.1.1.-, 1.1.1.1 | SEEH1563_RS30920 or WP_000152574.1 or SEEH1563_RS27055 or SEEH1563_RS26170 or WP_000864920.1 | -
homoserine dehydrogenase (NADH) | L-homoserine + NAD+ <-> L-Aspartate 4-semialdehyde + H+ + NADH | cytosol | 1.1.1.3 | 1124941.3.1151_1.peg or 1124941.3.1631_1.peg | -
homoserine dehydrogenase (NADPH) | L-homoserine + NADP+ <-> L-Aspartate 4-semialdehyde + H+ + NADPH | cytosol | 1.1.1.3 | 1124941.3.1151.peg or 1124941.3.1631.peg | -
homoserine kinase | ATP + L-homoserine -> ADP + H+ + O-phosphonato-L-homoserine(2-) | cytosol | 2.7.1.39 | 1124941.3.1152_6.peg | -
Threonine Synthase | H2O + O-phosphonato-L-homoserine(2-) -> phosphate + L-threonine | cytosol | 4.2.3.1 | 1124941.3.1153.peg | -
Threonine aldolase | L-threonine -> Acetaldehyde + Glycine | cytosol | - | 1124941.3.4958.peg | -
glycine-cleavage complex | Glycine + H+ + Lipoylprotein -> S-Aminomethyldihydrolipoylprotein + CO2 | cytosol | 1.4.4.2 | SEEH1563_RS43210 or WP_001266937.1 | -
glycine cleavage complex | S-Aminomethyldihydrolipoylprotein + 5,6,7,8-Tetrahydrofolate -> Dihydrolipolprotein + 5,10-Methylenetetrahydrofolate + Ammonium | cytosol | 2.1.2.10 | (SEEH1563_RS43215 and SEEH1563_RS43220) or (SEEH1563_RS29770 or WP_001028594.1) | -
glycine-cleavage complex | Dihydrolipolprotein + NAD+ -> H+ + Lipoylprotein + NADH | cytosol | 1.8.1.4 | (SEEH1563_RS43210 and SEEH1563_RS43215) or unknown genes and SEEH1563_RS43215) or WP_000972962.1 | -
Glycine Hydroxymethyltransferase, Reversible | L-serine + 5,6,7,8-Tetrahydrofolate <-> Glycine + H2O + 5,10-Methylenetetrahydrofolate | cytosol | 2.1.2.1 | 1124941.3.2461.peg | -
glycine C-acetyltransferase irreversible | Acetyl-CoA + Glycine -> L-2-amino-3-oxobutanoic acid + CoA | cytosol | - | 1124941.3.3193_4.peg | -
L-threonine dehydrogenase | NAD+ + L-threonine -> L-2-amino-3-oxobutanoic acid + H+ + NADH | cytosol | 1.1.1.103 | 1124941.3.3192.peg | -
L-Threonine Deaminase | L-threonine -> 2-Oxobutanoate + Ammonium | cytosol | 4.3.1.19 | 1124941.3.1466_3.peg or 1124941.3.864_2.peg | -
O-carbamoyl-L-serine ammonia-lyase (decarboxylating; pyruvate-forming) | H2O + H+ + O-Carbamoyl-L-serine <-> CO2 + 2 Ammonium + Pyruvate | cytosol | - | WP_001531764.1 or WP_000624274.1 or WP_000626384.1 | -
Phosphoserine Transaminase | 3-phosphonatooxypyruvate(3-) + L-glutamate -> 2-Oxoglutarate + O-Phospho-L-serine | cytosol | 2.6.1.52 | 1124941.3.1078_2.peg | -
Phosphoserine Phosphatase (L-Serine) | H2O + O-Phospho-L-serine -> phosphate + L-serine | cytosol | 3.1.3.3 | 1124941.3.1127_4.peg or 1124941.3.1128_4.peg or 1124941.3.4573_4.peg | -
d_Serine deaminase | D-serine -> Ammonium + Pyruvate | cytosol | 4.3.1.18 | SEEH1563_RS40650 or WP_000427986.1 | -

Subsystem: Glycine, serine, alanine, and threonine metabolism